Automatic model generated with PRIAM (SantosRAC/UNICAMP_RACSMaster): genome-scale metabolic model of an organism or community that the file does not name
File network_KbrGHG001_PRIAM.sbml in the GitHub repository SantosRAC/UNICAMP_RACSMaster.

The model has 868 reactions, 771 metabolites and 770 genes. Metabolites by compartment: default Compartment 771.
The model file names no subsystems; reactions are grouped by the subsystem or pathway that their identifiers have in BiGG, VMH, KEGG or MetaCyc, so a group may be only a fragment of its pathway.

Subsystems (reactions, genes):
- Reactions with no subsystem: 165, 289
- Purine metabolism: 53, 122
- Pyrimidine metabolism: 50, 47
- Fatty acid biosynthesis: 41, 10
- Starch and sucrose metabolism: 26, 24
- Galactose metabolism: 25, 11
- Glycolysis / Gluconeogenesis: 22, 28
- Aminoacyl-tRNA biosynthesis: 22, 33
- Arginine and proline metabolism: 22, 18
- Glycine, serine and threonine metabolism: 19, 20
- Phenylalanine, tyrosine and tryptophan biosynthesis: 17, 13
- Citrate cycle (TCA cycle): 15, 17
- One carbon pool by folate: 14, 7
- Ubiquinone and other terpenoid-quinone biosynthesis: 14, 8
- Alanine, aspartate and glutamate metabolism: 14, 22
- Valine, leucine and isoleucine biosynthesis: 13, 9
- Pentose phosphate pathway: 12, 12
- N-Glycan biosynthesis: 12, 12
- Glycerophospholipid metabolism: 12, 12
- Folate biosynthesis: 11, 7
- Amino sugar and nucleotide sugar metabolism: 11, 22
- Sphingolipid metabolism: 11, 9
- Terpenoid backbone biosynthesis: 10, 9
- Histidine metabolism: 10, 6
- Porphyrin and chlorophyll metabolism: 10, 11
- Cysteine and methionine metabolism: 10, 12
- Nicotinate and nicotinamide metabolism: 9, 8
- Glycerolipid metabolism: 9, 10
- Pyruvate metabolism: 9, 7
- Glutathione metabolism: 8, 12
- Pantothenate and CoA biosynthesis: 8, 9
- Vitamin B6 metabolism: 8, 5
- Tryptophan metabolism: 8, 7
- Thiamine metabolism: 8, 4
- Nitrogen metabolism: 8, 9
- Lysine biosynthesis: 8, 6
- Lysine degradation: 7, 11
- Carotenoid biosynthesis: 7, 6
- Sulfur metabolism: 6, 2
- Metabolism of xenobiotics by cytochrome P450: 6, 1
- Inositol phosphate metabolism: 6, 8
- beta-Alanine metabolism: 6, 6
- Fructose and mannose metabolism: 5, 5
- Lipoic acid metabolism: 5, 3
- Glyoxylate and dicarboxylate metabolism: 5, 9
- Phenylalanine metabolism: 5, 10
- Steroid biosynthesis: 5, 5
- Pentose and glucuronate interconversions: 4, 3
- Valine, leucine and isoleucine degradation: 4, 4
- Riboflavin metabolism: 4, 4
- Propanoate metabolism: 4, 4
- Methane metabolism: 4, 4
- Synthesis and degradation of ketone bodies: 3, 3
- Fatty Acid Degradation: 3, 6
- Carbon fixation in photosynthetic organisms: 3, 4
- Biosynthesis of unsaturated fatty acids: 3, 3
- adenosylcobalamin biosynthesis II (aerobic): 2, 1
- Glycosphingolipid biosynthesis - ganglio series: 2, 2
- Biotin metabolism: 2, 2
- fatty acid elongation -- saturated: 2, 1
- NADH repair: 2, 2
- trehalose biosynthesis I: 2, 3
- Streptomycin biosynthesis: 2, 2
- lactose degradation II: 2, 2
- Ascorbate and aldarate metabolism: 2, 2
- molybdenum cofactor biosynthesis: 2, 1
- pentose phosphate pathway (oxidative branch) I: 1, 1
- N6-L-threonylcarbamoyladenosine37-modified tRNA biosynthesis: 1, 1
- (aminomethyl)phosphonate degradation: 1, 1
- NADPH repair (prokaryotes): 1, 1
- Arachidonic acid metabolism: 1, 1
- beta-alanine biosynthesis II: 1, 2
- UREA CYCLE: 1, 3
- alliin metabolism: 1, 1
- pyruvate fermentation to ethanol II: 1, 1
- Fatty acid elongation: 1, 1
- Butanoate metabolism: 1, 1
- glycerol degradation V: 1, 0
- Other types of O-glycan biosynthesis: 1, 3
- superpathway of chorismate metabolism: 1, 2
- Zeatin biosynthesis: 1, 1
- hypusine biosynthesis: 1, 1
- superoxide radicals degradation: 1, 2
- pyridoxal 5'-phosphate biosynthesis II: 1, 2
- sedoheptulose bisphosphate bypass: 1, 1
- NAD Metabolism: 1, 0
- superpathway of branched chain amino acid biosynthesis: 1, 1
- Various types of N-glycan biosynthesis: 1, 2
- superpathway of ergosterol biosynthesis I: 1, 1
- pyruvate fermentation to acetate and lactate I: 1, 5
- NADPH repair (eukaryotes): 1, 1
- superpathway of cytosolic glycolysis (plants), pyruvate dehydrogenase and TCA cycle: 1, 3
- Glycosphingolipid biosynthesis - globo series: 1, 1
- Tyrosine metabolism: 1, 0
- Benzoate degradation: 1, 2